Organism: Mus musculus
Category: Metabolic

Description
A triglyceride (TG, triacylglycerol, TAG, or triacylglyceride) is an ester derived from glycerol and three fatty acids. Triglycerides are the main constituents of body fat in humans and other animals, as well as vegetable fat. They are also present in the blood to enable the bidirectional transference of adipose fat and blood glucose from the liver, and are a major component of human skin oils (Wikipedia). De novo biosynthesis of triglycerides is also known as the phosphatidic acid pathway, and it is mainly associated with the liver and adipose tissue. All membrane-localized enzymes are coloured dark green in the image. First, dihydroxyacetone phosphate (or glycerone phosphate) from glycolysis is used by the cytosolic enzyme glycerol-3-phosphate dehydrogenase [NAD(+)] to synthesize sn-glycerol 3-phosphate. Second, the mitochondrial outer membrane enzyme glycerol-3-phosphate acyltransferase esterifies an acyl-group to the sn-1 position of sn-glycerol 3-phosphate to form 1-acyl-sn-glycerol 3-phosphate (lysophosphatidic acid or LPA). The next three steps are localized to the endoplasmic reticulum membrane. The enzyme 1-acyl-sn-glycerol-3-phosphate acyltransferase converts LPA into phosphatidic acid (1,2-diacyl-sn-glycerol 3-phosphate) by esterifying an acyl-group to the sn-2 position of the glycerol backbone. Next, magnesium-dependent phosphatidate phosphatase catalyzes the conversion of phosphatidic acid into diacylglycerol. Last, the enzyme diacylglycerol O-acyltransferase synthesizes triacylglycerol from diacylglycerol and a fatty acyl-CoA.

Steps
1. NADH + Dihydroxyacetone phosphate + Hydrogen Ion => NAD + Glycerol 3-phosphate; enzyme: Glycerol-3-phosphate dehydrogenase [NAD(+)], cytoplasmic (Gpd1)
2. Docosanoyl-CoA + Glycerol 3-phosphate => Coenzyme A + LPA(22:0/0:0); enzyme: Glycerol-3-phosphate acyltransferase 1, mitochondrial (Gpam)
3. Transport: LPA(22:0/0:0) [Mitochondrial Outer Membrane] => LPA(22:0/0:0) [Endoplasmic Reticulum Membrane]
4. Isododecanoyl-CoA + LPA(22:0/0:0) => Coenzyme A + PA(22:0/i-12:0); enzyme: 1-acyl-sn-glycerol-3-phosphate acyltransferase beta (Agpat2)
5. Water + PA(22:0/i-12:0) => DG(22:0/i-12:0/0:0) + Phosphate; enzyme: Phosphatidate phosphatase LPIN1 (Lpin1)
6. DG(22:0/i-12:0/0:0) + Isohexadecanoyl-CoA => Coenzyme A + TG(22:0/i-12:0/i-16:0); enzyme: Diacylglycerol O-acyltransferase 1 (Dgat1)

Linked pathways
Glycolysis via Dihydroxyacetone phosphate

Proteins
Diacylglycerol O-acyltransferase 1 (Dgat1, Q9Z2A7); Glycerol-3-phosphate acyltransferase 1, mitochondrial (Gpam, Q61586); Phosphatidate phosphatase LPIN1 (Lpin1, Q91ZP3); 1-acyl-sn-glycerol-3-phosphate acyltransferase beta (Agpat2, Q8K3K7); Glycerol-3-phosphate dehydrogenase [NAD(+)], cytoplasmic (Gpd1, P13707)

Metabolites
Coenzyme A; DG(22:0/i-12:0/0:0); Dihydroxyacetone phosphate; Docosanoyl-CoA; Glycerol 3-phosphate; Hydrogen Ion; Isododecanoyl-CoA; Isohexadecanoyl-CoA; LPA(22:0/0:0); NAD; NADH; PA(22:0/i-12:0); Phosphate; TG(22:0/i-12:0/i-16:0); Water

Pathway: De Novo Triacylglycerol Biosynthesis TG(22:0/i-12:0/i-16:0) (SMP0102680, PW103720)